One subsystem of 1261062.4 (emmamglass/bacterialvaginosis_interactions), a genome-scale metabolic model of Gardnerella pickettii JCP8017A: 6 reactions and 3 genes.
The model file names no subsystems; reactions are grouped by the subsystem or pathway that their identifiers have in BiGG, VMH, KEGG or MetaCyc, so a group may be only a fragment of its pathway.
Identifiers like vir:X953_15095 are KEGG genes, often of other species, which seem to stand in for this genome's matching genes.

reaction | equation | compartment | EC | gene rule | PMID
Sulfatide sulfohydrolase | Sulfatide + H2O <=> Sulfate + H+ + Cerebroside | cytosol | 3.1.6.1, 3.1.6.8 | vir:X953_15095 | -
Acylneuraminyl hydrolase | Cerebroside + 5-acetamido-3,5-dideoxy-D-glycero-beta-D-galacto-non-2-ulopyranosonate <=> GM4 + H2O | cytosol | 3.2.1.18 | bbp:BBPR_1794 or gvh:HMPREF9231_0063 | -
Sphinganine:NADP+ 3-oxidoreductase | Sphinganine + NADP <=> 3-Dehydrosphinganine + NADPH + H+ | cytosol | 1.1.1.102 | - | -
3-oxosphinganine synthetase | L-Serine + H+ + Palmitoyl-CoA <=> CoA + CO2 + 3-Dehydrosphinganine | cytosol | 2.3.1.50 | - | -
Sphinganine Kinase | ATP + Sphinganine <=> ADP + H+ + Sphinganine 1-phosphate | cytosol | 2.7.1.91 | - | -
Sphinganine-1-phosphate pamlmitaldehyde-lyase | Sphinganine 1-phosphate <=> Phosphoethanolamine + Hexadecanal | cytosol | 4.1.2.27 | - | -

Subsystem: Sphingolipid metabolism